39777.9 (emmamglass/PATHGENN): Chloroalkane and chloroalkene degradation
Organism: Veillonella atypica
4 reactions and 3 genes.
The model file names no subsystems; reactions are grouped by the subsystem or pathway that their identifiers have in BiGG, VMH, KEGG or MetaCyc, so a group may be only a fragment of its pathway.
The model names genes by KEGG entries, such as vat:B7L28_07005. These are probably homologs, not this organism's own genes.

- 2-Chloroethanal + H2O + NAD <=> Chloroacetic acid + NADH + 2 H+ in the cytosol. Chloroacetaldehyde:NAD+ oxidoreductase (EC 1.2.1.-, 1.2.1.3), encoded by vat:B7L28_07005.
- cis-3-Chloro-2-propene-1-ol + NAD <=> NADH + H+ + cis-3-Chloroallyl aldehyde in the cytosol. cis-3-Chloro-2-propene-1-ol:NAD+ oxidoreductase (EC 1.1.1.1), encoded by toc:Toce_0214.
- cis-3-Chloroallyl aldehyde + H2O => cis-3-Chloroacrylic acid + 3 H+ in the cytosol. rxn06890 (EC 1.2.1.3), encoded by vat:B7L28_07005.
- Ethyne + H2O + ATP + H+ + Reducedferredoxin <=> Ethylene + ADP + Phosphate + Oxidizedferredoxin in the cytosol. Reduced Ferredoxin:Acetylene Oxidoreductase (Atp-Hydrolysing) (EC 1.18.6.1), encoded by ctyk:CTK_C16040.

Genes: vat:B7L28_07005, toc:Toce_0214, ctyk:CTK_C16040